65058.66 (emmamglass/PATHGENN): Pentose and glucuronate interconversions
Organism: Corynebacterium ulcerans
4 reactions and 5 genes.
The model file names no subsystems; reactions are grouped by the subsystem or pathway that their identifiers have in BiGG, VMH, KEGG or MetaCyc, so a group may be only a fragment of its pathway.
Identifiers like cue:CULC0102_0822 are KEGG genes, often of other species, which seem to stand in for this genome's matching genes.

1. GALU, EC 2.7.7.9
   UTP + Glucose-1-phosphate ⇌ UDP-glucose + PPi  (cytosol)
   Genes: cue:CULC0102_0822

2. 2-Dehydro-3-Deoxy-D-Pentonate Glycolaldehyde-Lyase (Pyruvate-Forming), EC 4.1.2.28
   2-Dehydro-3-deoxy-D-xylonate ⇌ Glycolaldehyde + Pyruvate  (cytosol)
   Genes: csq:CSCA_4464 or pbs:Plabr_4231

3. 2-Dehydro-3-deoxy-D-gluconate:NAD+ 5-oxidoreductase, EC 1.1.1.125, 1.1.1.127
   2-keto-3-deoxygluconate + NAD ⇌ 2,5-Diketo-3-deoxy-D-gluconate + NADH + H+  (cytosol)
   Genes: kbs:EPA93_17520

4. D-Altronate:NAD+ 3-oxidoreductase, EC 1.1.1.58
   D-Altronate + NAD ⇌ D-Tagaturonate + NADH + H+  (cytosol)
   Genes: sbu:SpiBuddy_3010